One subsystem of . (ModelSEED/MicrobiomeNotebooks), a genome-scale metabolic model of Blautia hydrogenotrophica DSM 10507: 21 reactions and 22 genes.
The model file names no subsystems; reactions are grouped by the subsystem or pathway that their identifiers have in BiGG, VMH, KEGG or MetaCyc, so a group may be only a fragment of its pathway.

1. L-arogenate:NADP+ oxidoreductase, EC 1.3.1.78, 1.3.1.79
   NADP + Pretyrosine -> NADPH + CO2 + L-Tyrosine  (cytosol)
   Genes: CIHHOC_04300

2. ATP:shikimate 3-phosphotransferase, EC 2.7.1.71
   ATP + Shikimate -> ADP + H+ + 3-phosphoshikimate  (cytosol)
   Genes: CIHHOC_00055

3. Phosphoenolpyruvate:3-phosphoshikimate 5-O-(1-carboxyvinyl)-transferase, EC 2.5.1.19
   Phosphoenolpyruvate + 3-phosphoshikimate <-> Phosphate + 5-O--1-Carboxyvinyl-3-phosphoshikimate  (cytosol)
   Genes: CIHHOC_04310

4. 5-O-(1-Carboxyvinyl)-3-phosphoshikimate phosphate-lyase (chorismate-forming), EC 4.2.3.5
   5-O--1-Carboxyvinyl-3-phosphoshikimate -> Phosphate + Chorismate  (cytosol)
   Genes: CIHHOC_00495 or CIHHOC_04315

5. Chorismate pyruvate-lyase (amino-accepting), EC 4.1.3.27
   L-Glutamine + Chorismate -> Pyruvate + L-Glutamate + H+ + Anthranilate  (cytosol)
   Genes: CIHHOC_13860 and CIHHOC_13855

6. N-(5-Phospho-D-ribosyl)anthranilate:pyrophosphate phosphoribosyl-transferase, EC 2.4.2.18
   Anthranilate + PRPP -> PPi + H+ + N-5-phosphoribosyl-anthranilate  (cytosol)
   Genes: CIHHOC_13850

7. N-(5-Phospho-beta-D-ribosyl)anthranilate ketol-isomerase, EC 5.3.1.24
   N-5-phosphoribosyl-anthranilate <-> 1-(2-carboxyphenylamino)-1-deoxyribulose 5-phosphate  (cytosol)
   Genes: CIHHOC_13840

8. 1-(2-Carboxyphenylamino)-1-deoxy-D-ribulose-5-phosphate carboxy-lyase(cyclizing), EC 4.1.1.48
   H+ + 1-(2-carboxyphenylamino)-1-deoxyribulose 5-phosphate -> H2O + CO2 + Indoleglycerol phosphate  (cytosol)
   Genes: CIHHOC_13845

9. (1S,2R)-1-C-(indol-3-yl)glycerol 3-phosphate D-glyceraldehyde-3-phosphate-lyase, EC 4.1.2.8, 4.2.1.20
   Indoleglycerol phosphate <-> Glyceraldehyde3-phosphate + indol  (cytosol)
   Genes: CIHHOC_13830 and CIHHOC_13835

10. L-serine hydro-lyase (adding indole; L-tryptophan-forming), EC 4.2.1.122, 4.2.1.20
   L-Serine + indol -> H2O + L-Tryptophan  (cytosol)
   Genes: CIHHOC_13830 and CIHHOC_13835

11. Chorismate pyruvatemutase, EC 5.4.99.5
   Chorismate -> Prephenate  (cytosol)
   Genes: CIHHOC_04320 or CIHHOC_04320

12. Prephenate:NAD+ oxidoreductase(decarboxylating), EC 1.3.1.12
   NAD + Prephenate -> NADH + CO2 + p-hydroxyphenylpyruvate  (cytosol)
   Genes: CIHHOC_10680 or CIHHOC_04310

13. Prephenate:NADP+ oxidoreductase(decarboxylating), EC 1.3.1.13
   NADP + Prephenate -> NADPH + CO2 + p-hydroxyphenylpyruvate  (cytosol)
   Genes: CIHHOC_10680

14. prephenate hydro-lyase (decarboxylating; phenylpyruvate-forming), EC 4.2.1.51, 4.2.1.91
   H+ + Prephenate -> H2O + CO2 + Phenylpyruvate  (cytosol)
   Genes: CIHHOC_04320 or CIHHOC_04320

15. L-arogenate:2-oxoglutarate aminotransferase, EC 2.6.1.57, 2.6.1.78
   Oxaloacetate + Pretyrosine <-> L-Aspartate + Prephenate  (cytosol)
   Genes: CIHHOC_01675 or CIHHOC_03755 or CIHHOC_14620

16. chorismate pyruvate-lyase (amino-accepting; anthranilate-forming), EC 4.1.3.27
   NH3 + Chorismate -> H2O + Pyruvate + H+ + Anthranilate  (cytosol)
   Genes: CIHHOC_13860 and CIHHOC_13855

17. Shikimate:NADP+ 3-oxidoreductase, EC 1.1.1.25, 1.1.1.282
   NADP + Shikimate <-> NADPH + H+ + 3-Dehydroshikimate  (cytosol)
   Genes: CIHHOC_04325

18. Phosphoenolpyruvate:D-erythrose-4-phosphate C-(1-carboxyvinyl)transferase (phosphate hydrolysing, 2-carboxy-2-oxoethyl-forming), EC 2.5.1.54, 4.1.2.15
   H2O + Phosphoenolpyruvate + D-Erythrose4-phosphate -> Phosphate + DAHP  (cytosol)
   Genes: CIHHOC_04295 and CIHHOC_04250

19. 2-Dehydro-3-deoxy-D-arabino-heptonate 7-phosphate phosphate-lyase (cyclyzing), EC 4.2.3.4
   DAHP -> Phosphate + 5-Dehydroquinate  (cytosol)
   Genes: CIHHOC_04305

20. 3-Dehydroquinate hydro-lyase, EC 4.2.1.10
   5-Dehydroquinate -> H2O + 3-Dehydroshikimate  (cytosol)
   Genes: CIHHOC_11335

21. L-arogenate:NAD+ oxidoreductase, EC 1.3.1.43, 1.3.1.79
   NAD + Pretyrosine -> NADH + CO2 + L-Tyrosine  (cytosol)
   Genes: CIHHOC_04300

Subsystem: Phenylalanine, tyrosine and tryptophan biosynthesis